Path2Models BMID000000142720: Carbon fixation pathways in prokaryotes
Organism: Candidatus Carsonella ruddii HC isolate Thao2000
3 reactions and 3 genes.
The model assigns no subsystems; reactions are grouped by the KEGG pathway of their KEGG reaction, so a group may be only a fragment of its pathway. Arrows are two-way because the pipeline did not curate directions.

- H(+) + NADH(2-) + (6R)-5,10-methylenetetrahydrofolate <-> 5-methyltetrahydrofolate(2-) + NAD(+) in the intracellular. 5-methyltetrahydrofolate:NAD+ oxidoreductase (EC 1.5.1.20), encoded by A353_RS00070.
- ADP + phosphate + succinyl-CoA(5-) <-> CoA + succinate(2-) + ATP in the intracellular. Succinate:CoA ligase (ADP-forming) (EC 6.2.1.4, 6.2.1.5), encoded by A353_RS00595 or A353_RS00600.
- succinyl-CoA(5-) + (S)-malate <-> (S)-malyl-CoA + succinate(2-) in the intracellular. succinyl-CoA:malate CoA-transferase (EC 2.8.3.-), encoded by A353_RS00595 or A353_RS00600.